Ubiquinone and other terpenoid-quinone biosynthesis in Lacticaseibacillus paracasei subsp. paracasei
Subsystem of KBase model GCF_000829035.1, a genome-scale metabolic model of Lacticaseibacillus paracasei subsp. paracasei. It holds 15 reactions and 8 genes.
The model file names no subsystems; reactions are grouped by the subsystem or pathway that their identifiers have in BiGG, VMH, KEGG or MetaCyc, so a group may be only a fragment of its pathway.

reaction | equation | compartment | EC | gene rule | PMID
rxn03397_c0 | S-Adenosyl-L-methionine + 2-Octaprenyl-6-methoxy-1,4-benzoquinone => S-Adenosyl-homocysteine + H+ + 2-Octaprenyl-3-methyl-6-methoxy-1,4-benzoquinone | cytosol | 2.1.1.201 | LBPC_RS02065 | -
2-Octaprenyl-3-methyl-6-methoxy-1,4-benzoquinone ,NADPH2:oxygen oxidoreductase | NADPH + O2 + H+ + 2-Octaprenyl-3-methyl-6-methoxy-1,4-benzoquinone => H2O + NADP + 2-Octaprenyl-3-methyl-5-hydroxy-6-methoxy-1,4-benzoquinone | cytosol | 1.14.13.- | - | -
3-demethylubiquinone-9 3-o-methyltransferase | S-Adenosyl-L-methionine + 2-Octaprenyl-3-methyl-5-hydroxy-6-methoxy-1,4-benzoquinone => S-Adenosyl-homocysteine + H+ + Ubiquinone-8 | cytosol | 2.1.1.64 | - | -
L-Tyrosine:2-oxoglutarate aminotransferase | 2-Oxoglutarate + L-Tyrosine <=> L-Glutamate + p-hydroxyphenylpyruvate | cytosol | 2.6.1.1, 2.6.1.5, 2.6.1.57 | (LBPC_RS07330 and LBPC_RS01495) or (LBPC_RS10815 and LBPC_RS04030) or (LBPC_RS07025 and LBPC_RS07075) | -
rxn04674 | S-Adenosyl-L-methionine + Demethylphylloquinone => S-Adenosyl-homocysteine + H+ + Vitamin K1 | cytosol | 2.1.1.163 | LBPC_RS02065 | -
S-adenosyl-L-methionine:3-(all-trans-octaprenyl)benzene-1,2-diol 2-O-methyltransferase | S-Adenosyl-L-methionine + 2-Octaprenyl-6-hydroxyphenol => S-Adenosyl-homocysteine + H+ + 2-Octaprenyl-6-methoxyphenol | cytosol | 2.1.1.222 | - | -
Chorismate hydroxymutase | Chorismate => Isochorismate | cytosol | 5.4.4.2, 5.4.99.6 | - | -
2-succinyl-5-enolpyruvyl-6-hydroxy-3-cyclohexene-1-carboxylate synthase | 2-Oxoglutarate + H+ + Isochorismate => CO2 + 2-Succinyl-5-enolpyruvyl-6-hydroxy-3-cyclohexene-1-carboxylate | cytosol | 2.2.1.9 | LBPC_RS12280 | -
2-succinyl-6-hydroxy-2,4-cyclohexadiene-1-carboxylate synthase | 2-Succinyl-5-enolpyruvyl-6-hydroxy-3-cyclohexene-1-carboxylate => Pyruvate + SHCHC | cytosol | 4.2.99.20 | - | -
(1R,6R)-6-hydroxy-2-succinylcyclohexa-2,4-diene-1-carboxylate hydrolyase (2-succinylbenzoate-forming) | SHCHC => H2O + Succinylbenzoate | cytosol | 4.2.1.113 | - | -
O-Succinylbenzoate:CoA ligase (AMP-forming) | ATP + CoA + Succinylbenzoate => PPi + AMP + H+ + Succinylbenzoyl-CoA | cytosol | 6.2.1.26 | - | -
O-Succinylbenzoyl-CoA 1,4-dihydroxy-2-naphthoate-lyase | Succinylbenzoyl-CoA => CoA + 1-4-Dihydroxy-2-naphthoate | cytosol | 4.1.3.36 | - | -
4-Hydroxyphenylpyruvate:oxygen oxidoreductase (hydroxylating,decarboxylating) | CO2 + Homogentisate => O2 + p-hydroxyphenylpyruvate | cytosol | 1.13.11.27 | - | -
all-trans-octaprenyl-diphosphate:4-hydroxybenzoate 3-octaprenyltransferase | 4-Hydroxybenzoate + Farnesylfarnesylgeraniol => PPi + H+ + 3-Octaprenyl-4-hydroxybenzoate | cytosol | 2.5.1.-, 2.5.1.39 | - | -
3-octaprenyl-4-hydroxybenzoate carboxy-lyase | H+ + 3-Octaprenyl-4-hydroxybenzoate => CO2 + 2-Octaprenylphenol | cytosol | 4.1.1.- | - | -